One subsystem of AGORA 1.03 Achromobacter xylosoxidans A8, a genome-scale metabolic model of Achromobacter xylosoxidans A8: 161 reactions and 129 genes (part 1 of 2).

- H+ + NADH + trans-Dec-2-enoyl-[acyl-carrier protein] → Decanoyl-ACP (n-C10:0ACP) + NAD+ in the cytosol. enoyl-[acyl-carrier-protein] reductase (NADH) (n-C10:0) (EC 2.3.1.-), encoded by g.3268.peg.6748 or g.3268.peg.4916.
- Decanoyl-ACP (n-C10:0ACP) + H+ + Malonyl-[acyl-carrier protein] → 3-Oxododecanoyl-[acyl-carrier protein] + acyl carrier protein + CO2 in the cytosol. 3-oxoacyl-[acyl-carrier-protein] synthase (n-C12:0) (EC 2.3.1.86), encoded by (g.3268.peg.824) and (g.3268.peg.322).
- 3-Oxododecanoyl-[acyl-carrier protein] + H+ + NADPH ⇌ (R)-3-Hydroxydodecanoyl-[acyl-carrier protein] + NADP+ in the cytosol. 3-oxoacyl-[acyl-carrier-protein] reductase (n-C12:0) (EC 1.1.1.100, 2.3.1.-, 2.3.1.85), encoded by g.3268.peg.405 or g.3268.peg.2824 or g.3268.peg.2754 or g.3268.peg.632 or g.3268.peg.1434 or g.3268.peg.4573 or g.3268.peg.5774 or g.3268.peg.4432 or g.3268.peg.4829 or g.3268.peg.4955 or g.3268.peg.2582 or g.3268.peg.5407 or g.3268.peg.5008 or g.3268.peg.4424 or g.3268.peg.4050 or g.3268.peg.2036 or g.3268.peg.1639 or g.3268.peg.1204 or g.3268.peg.6427 or g.3268.peg.3677 or g.3268.peg.3390 or g.3268.peg.3391 or g.3268.peg.4822 or g.3268.peg.3952 or g.3268.peg.5143 or g.3268.peg.1232 or g.3268.peg.3238 or g.3268.peg.4730 or g.3268.peg.3320 or g.3268.peg.5514 or g.3268.peg.6054 or g.3268.peg.6046 or g.3268.peg.5762 or g.3268.peg.6089 or g.3268.peg.2476 or g.3268.peg.4487 or g.3268.peg.690 or g.3268.peg.3635 or g.3268.peg.4623 or g.3268.peg.327 or g.3268.peg.1227 or g.3268.peg.2886 or g.3268.peg.6438 or g.3268.peg.1673 or g.3268.peg.180 or g.3268.peg.885 or g.3268.peg.4436 or g.3268.peg.4384 or g.3268.peg.3805 or g.3268.peg.4777 or g.3268.peg.2961.
- acyl carrier protein + ATP + laurate → AMP + Dodecanoyl-ACP (n-C12:0ACP) + Diphosphate in the cytosol. acyl-[acyl-carrier-protein] synthetase  (n-C12:0) (EC 6.2.1.), no gene assigned.
- Dodecanoyl-ACP (n-C12:0ACP) + H+ + Malonyl-[acyl-carrier protein] → 3-Oxotetradecanoyl-[acyl-carrier protein] + acyl carrier protein + CO2 in the cytosol. 3-oxoacyl-[acyl-carrier-protein] synthase (n-C14:0) (EC 2.3.1.86), encoded by (g.3268.peg.824) and (g.3268.peg.322).
- 3-Oxotetradecanoyl-[acyl-carrier protein] + H+ + NADPH ⇌ (R)-3-Hydroxytetradecanoyl-[acyl-carrier protein] + NADP+ in the cytosol. 3-oxoacyl-[acyl-carrier-protein] reductase (n-C14:0) (EC 1.1.1.100, 2.3.1.-, 2.3.1.85), encoded by g.3268.peg.3320 or g.3268.peg.4730 or g.3268.peg.6089 or g.3268.peg.5762 or g.3268.peg.5514 or g.3268.peg.6054 or g.3268.peg.6046 or g.3268.peg.2476 or g.3268.peg.3635 or g.3268.peg.690 or g.3268.peg.4487 or g.3268.peg.4623 or g.3268.peg.327 or g.3268.peg.6438 or g.3268.peg.1673 or g.3268.peg.2886 or g.3268.peg.1227 or g.3268.peg.180 or g.3268.peg.2961 or g.3268.peg.4384 or g.3268.peg.4777 or g.3268.peg.3805 or g.3268.peg.885 or g.3268.peg.4436 or g.3268.peg.2824 or g.3268.peg.405 or g.3268.peg.1434 or g.3268.peg.632 or g.3268.peg.2754 or g.3268.peg.2582 or g.3268.peg.4829 or g.3268.peg.4955 or g.3268.peg.5774 or g.3268.peg.4573 or g.3268.peg.4432 or g.3268.peg.4050 or g.3268.peg.5407 or g.3268.peg.5008 or g.3268.peg.4424 or g.3268.peg.6427 or g.3268.peg.1204 or g.3268.peg.1639 or g.3268.peg.2036 or g.3268.peg.4822 or g.3268.peg.3391 or g.3268.peg.3390 or g.3268.peg.3677 or g.3268.peg.3238 or g.3268.peg.1232 or g.3268.peg.5143 or g.3268.peg.3952.
- acyl carrier protein + CO2 + H2O + Myristoyl-ACP (n-C14:0ACP) + 2 NADP+ → Dodecanoyl-ACP (n-C12:0ACP) + 3 H+ + Malonyl-[acyl-carrier protein] + 2 NADPH in the cytosol. Fatty-acyl-ACP synthase (n-C14:0ACP), reversed, encoded by unknown gene.
- H+ + Malonyl-[acyl-carrier protein] + Octanoyl-ACP (n-C8:0ACP) → 3-Oxodecanoyl-[acyl-carrier protein] + acyl carrier protein + CO2 in the cytosol. 3-oxoacyl-[acyl-carrier-protein] synthase (n-C10:0) (EC 2.3.1.86), encoded by (g.3268.peg.824) and (g.3268.peg.322).
- 3-Oxodecanoyl-[acyl-carrier protein] + H+ + NADPH ⇌ (R)-3-Hydroxydecanoyl-[acyl-carrier protein] + NADP+ in the cytosol. 3-oxoacyl-[acyl-carrier-protein] reductase (n-C10:0) (EC 1.1.1.100, 2.3.1.-, 2.3.1.85), encoded by g.3268.peg.2476 or g.3268.peg.3635 or g.3268.peg.690 or g.3268.peg.4487 or g.3268.peg.3320 or g.3268.peg.4730 or g.3268.peg.6089 or g.3268.peg.5762 or g.3268.peg.6054 or g.3268.peg.5514 or g.3268.peg.6046 or g.3268.peg.180 or g.3268.peg.2961 or g.3268.peg.4777 or g.3268.peg.4384 or g.3268.peg.3805 or g.3268.peg.885 or g.3268.peg.4436 or g.3268.peg.4623 or g.3268.peg.327 or g.3268.peg.6438 or g.3268.peg.1673 or g.3268.peg.2886 or g.3268.peg.1227 or g.3268.peg.2582 or g.3268.peg.4955 or g.3268.peg.4829 or g.3268.peg.5774 or g.3268.peg.4573 or g.3268.peg.4432 or g.3268.peg.2824 or g.3268.peg.405 or g.3268.peg.1434 or g.3268.peg.632 or g.3268.peg.2754 or g.3268.peg.4822 or g.3268.peg.3391 or g.3268.peg.3390 or g.3268.peg.3677 or g.3268.peg.3238 or g.3268.peg.1232 or g.3268.peg.5143 or g.3268.peg.3952 or g.3268.peg.4050 or g.3268.peg.5008 or g.3268.peg.4424 or g.3268.peg.5407 or g.3268.peg.6427 or g.3268.peg.1204 or g.3268.peg.1639 or g.3268.peg.2036.
- 10-methyl-undecanoyl-ACP + H+ + Malonyl-[acyl-carrier protein] → 12-methyl-3-oxo-tridecanoyl-ACP + acyl carrier protein + CO2 in the cytosol. 10-methyl-undecanoyl-ACPmalonyl-[acyl-carrier-protein] C-acyltransferase (decarboxylating), encoded by (g.3268.peg.322) and (g.3268.peg.824).
- 12-methyl-3-oxo-tridecanoyl-ACP + H+ + NADPH ⇌ 12-methyl-3-hydroxy-tridecanoyl-ACP + NADP+ in the cytosol. 12-methyl-3-oxo-tridecanoyl-ACPNADP+ oxidoreductase, encoded by g.3268.peg.3952 or g.3268.peg.3238 or g.3268.peg.1232 or g.3268.peg.5143 or g.3268.peg.3677 or g.3268.peg.3391 or g.3268.peg.4822 or g.3268.peg.3390 or g.3268.peg.2036 or g.3268.peg.6427 or g.3268.peg.1639 or g.3268.peg.1204 or g.3268.peg.4424 or g.3268.peg.5008 or g.3268.peg.5407 or g.3268.peg.4050 or g.3268.peg.4829 or g.3268.peg.4955 or g.3268.peg.4432 or g.3268.peg.4573 or g.3268.peg.5774 or g.3268.peg.2582 or g.3268.peg.2754 or g.3268.peg.1434 or g.3268.peg.632 or g.3268.peg.405 or g.3268.peg.2824 or g.3268.peg.4384 or g.3268.peg.4777 or g.3268.peg.3805 or g.3268.peg.885 or g.3268.peg.4436 or g.3268.peg.2961 or g.3268.peg.180 or g.3268.peg.1227 or g.3268.peg.6438 or g.3268.peg.1673 or g.3268.peg.2886 or g.3268.peg.327 or g.3268.peg.4623 or g.3268.peg.4487 or g.3268.peg.3635 or g.3268.peg.690 or g.3268.peg.2476 or g.3268.peg.6054 or g.3268.peg.6046 or g.3268.peg.5514 or g.3268.peg.6089 or g.3268.peg.5762 or g.3268.peg.3320 or g.3268.peg.4730.
- 10-methyl-dodecanoyl-ACP + H+ + Malonyl-[acyl-carrier protein] → 12-methyl-3-oxo-tetra-decanoyl-ACP + acyl carrier protein + CO2 in the cytosol. 10-methyl-dodecanoyl-ACPmalonyl-[acyl-carrier-protein] C-acyltransferase (decarboxylating), encoded by (g.3268.peg.824) and (g.3268.peg.322).
- 12-methyl-3-oxo-tetra-decanoyl-ACP + H+ + NADPH ⇌ 12-methyl-3-hydroxy-tetra-decanoyl-ACP + NADP+ in the cytosol. 12-methyl-3-oxo-tetra-decanoyl-ACPNADP+ oxidoreductase, encoded by g.3268.peg.2582 or g.3268.peg.4955 or g.3268.peg.4829 or g.3268.peg.4573 or g.3268.peg.4432 or g.3268.peg.5774 or g.3268.peg.2824 or g.3268.peg.405 or g.3268.peg.1434 or g.3268.peg.632 or g.3268.peg.2754 or g.3268.peg.4822 or g.3268.peg.3391 or g.3268.peg.3390 or g.3268.peg.3677 or g.3268.peg.3238 or g.3268.peg.1232 or g.3268.peg.5143 or g.3268.peg.3952 or g.3268.peg.4050 or g.3268.peg.5008 or g.3268.peg.5407 or g.3268.peg.4424 or g.3268.peg.6427 or g.3268.peg.1204 or g.3268.peg.1639 or g.3268.peg.2036 or g.3268.peg.2476 or g.3268.peg.3635 or g.3268.peg.690 or g.3268.peg.4487 or g.3268.peg.3320 or g.3268.peg.4730 or g.3268.peg.6089 or g.3268.peg.5762 or g.3268.peg.5514 or g.3268.peg.6054 or g.3268.peg.6046 or g.3268.peg.180 or g.3268.peg.2961 or g.3268.peg.4384 or g.3268.peg.3805 or g.3268.peg.4777 or g.3268.peg.4436 or g.3268.peg.885 or g.3268.peg.327 or g.3268.peg.4623 or g.3268.peg.6438 or g.3268.peg.2886 or g.3268.peg.1673 or g.3268.peg.1227.
- 12-methyl-3-hydroxy-tetra-decanoyl-ACP → 12-methyl-trans-tetra-dec-2-enoyl-ACP + H2O in the cytosol. 12-methyl-3-hydroxy-tetra-decanoyl-ACP hydro-lyase, encoded by unknown gene.
- 12-methyl-trans-tetra-dec-2-enoyl-ACP + H+ + NADPH → 12-methyl-tetra-decanoyl-ACP + NADP+ in the cytosol. 12mtmrs2eACP[c][e]:nad[c]P+ oxidoreductase (A-specific), encoded by g.3268.peg.6325 or g.3268.peg.2453.
- 12-methyl-tetra-decanoyl-ACP + H+ + Malonyl-[acyl-carrier protein] → 14-methyl-3-oxo-hexa-decanoyl-ACP + acyl carrier protein + CO2 in the cytosol. 12-methyl-tetra-decanoyl-ACPmalonyl-[acyl-carrier-protein] C-acyltransferase (decarboxylating), encoded by (g.3268.peg.824) and (g.3268.peg.322).
- 14-methyl-3-oxo-hexa-decanoyl-ACP + H+ + NADPH ⇌ 14-methyl-3-hydroxy-hexa-decanoyl-ACP + NADP+ in the cytosol. 14-methyl-3-oxo-hexa-decanoyl-ACPNADP+ oxidoreductase, encoded by g.3268.peg.3952 or g.3268.peg.3238 or g.3268.peg.5143 or g.3268.peg.1232 or g.3268.peg.3677 or g.3268.peg.3391 or g.3268.peg.4822 or g.3268.peg.3390 or g.3268.peg.2036 or g.3268.peg.6427 or g.3268.peg.1639 or g.3268.peg.1204 or g.3268.peg.5008 or g.3268.peg.5407 or g.3268.peg.4424 or g.3268.peg.4050 or g.3268.peg.4829 or g.3268.peg.4955 or g.3268.peg.4573 or g.3268.peg.5774 or g.3268.peg.4432 or g.3268.peg.2582 or g.3268.peg.2754 or g.3268.peg.1434 or g.3268.peg.632 or g.3268.peg.405 or g.3268.peg.2824 or g.3268.peg.4384 or g.3268.peg.4777 or g.3268.peg.3805 or g.3268.peg.885 or g.3268.peg.4436 or g.3268.peg.2961 or g.3268.peg.180 or g.3268.peg.1227 or g.3268.peg.1673 or g.3268.peg.6438 or g.3268.peg.2886 or g.3268.peg.4623 or g.3268.peg.327 or g.3268.peg.4487 or g.3268.peg.3635 or g.3268.peg.690 or g.3268.peg.2476 or g.3268.peg.5514 or g.3268.peg.6054 or g.3268.peg.6046 or g.3268.peg.6089 or g.3268.peg.5762 or g.3268.peg.3320 or g.3268.peg.4730.
- 14-methyl-3-hydroxy-hexa-decanoyl-ACP → 14-methyl-trans-hexa-dec-2-enoyl-ACP + H2O in the cytosol. 14-methyl-3-hydroxy-hexa-decanoyl-ACP hydro-lyase, encoded by unknown gene.
- 14-methyl-trans-hexa-dec-2-enoyl-ACP + H+ + NADPH → 14-methyl-hexa-decanoyl-ACP + NADP+ in the cytosol. 14mtpalm2eACP[c][e]:nad[c]P+ oxidoreductase (A-specific), encoded by g.3268.peg.6325 or g.3268.peg.2453.
- 14-methyl-trans-hexa-dec-2-enoyl-ACP + H+ + NADH → 14-methyl-hexa-decanoyl-ACP + NAD+ in the cytosol. 14-methyl-trans-hexa-dec-2-enoyl-ACPNAD+ oxidoreductase (A-specific), encoded by g.3268.peg.4916 or g.3268.peg.6748.
- 12-methyl-trans-tetra-dec-2-enoyl-ACP + H+ + NADH → 12-methyl-tetra-decanoyl-ACP + NAD+ in the cytosol. 12-methyl-trans-tetra-dec-2-enoyl-ACPNAD+ oxidoreductase (A-specific), encoded by g.3268.peg.4916 or g.3268.peg.6748.
- 11-methyl-dodecanoyl-ACP + H+ + Malonyl-[acyl-carrier protein] → 13-methyl-3-oxo-tetra-decanoyl-ACP + acyl carrier protein + CO2 in the cytosol. 11-methyl-dodecanoyl-ACPmalonyl-[acyl-carrier-protein] C-acyltransferase (decarboxylating), encoded by (g.3268.peg.824) and (g.3268.peg.322).
- 13-methyl-3-oxo-tetra-decanoyl-ACP + H+ + NADPH ⇌ 13-methyl-3-hydroxy-tetra-decanoyl-ACP + NADP+ in the cytosol. 13-methyl-3-oxo-tetra-decanoyl-ACPNADP+ oxidoreductase, encoded by g.3268.peg.3320 or g.3268.peg.4730 or g.3268.peg.6054 or g.3268.peg.5514 or g.3268.peg.6046 or g.3268.peg.6089 or g.3268.peg.5762 or g.3268.peg.2476 or g.3268.peg.4487 or g.3268.peg.3635 or g.3268.peg.690 or g.3268.peg.327 or g.3268.peg.4623 or g.3268.peg.1227 or g.3268.peg.2886 or g.3268.peg.6438 or g.3268.peg.1673 or g.3268.peg.180 or g.3268.peg.3805 or g.3268.peg.4384 or g.3268.peg.4777 or g.3268.peg.885 or g.3268.peg.4436 or g.3268.peg.2961 or g.3268.peg.405 or g.3268.peg.2824 or g.3268.peg.2754 or g.3268.peg.1434 or g.3268.peg.632 or g.3268.peg.4955 or g.3268.peg.4829 or g.3268.peg.5774 or g.3268.peg.4432 or g.3268.peg.4573 or g.3268.peg.2582 or g.3268.peg.5407 or g.3268.peg.5008 or g.3268.peg.4424 or g.3268.peg.4050 or g.3268.peg.2036 or g.3268.peg.6427 or g.3268.peg.1204 or g.3268.peg.1639 or g.3268.peg.3677 or g.3268.peg.4822 or g.3268.peg.3391 or g.3268.peg.3390 or g.3268.peg.3952 or g.3268.peg.3238 or g.3268.peg.5143 or g.3268.peg.1232.
- 13-methyl-3-hydroxy-tetra-decanoyl-ACP → 13-methyl-trans-tetra-dec-2-enoyl-ACP + H2O in the cytosol. 13-methyl-3-hydroxy-tetra-decanoyl-ACP hydro-lyase, encoded by unknown gene.
- 13-methyl-trans-tetra-dec-2-enoyl-ACP + H+ + NADPH → 13-methyl-tetra-decanoyl-ACP + NADP+ in the cytosol. 13mtmrs2eACP[c][e]:nad[c]P+ oxidoreductase (A-specific), encoded by g.3268.peg.6325 or g.3268.peg.2453.
- 13-methyl-tetra-decanoyl-ACP + H+ + Malonyl-[acyl-carrier protein] → 15-methyl-3-oxo-hexa-decanoyl-ACP + acyl carrier protein + CO2 in the cytosol. 13-methyl-tetra-decanoyl-ACPmalonyl-[acyl-carrier-protein] C-acyltransferase (decarboxylating), encoded by (g.3268.peg.824) and (g.3268.peg.322).
- 15-methyl-3-oxo-hexa-decanoyl-ACP + H+ + NADPH ⇌ 15-methyl-3-hydroxy-hexa-decanoyl-ACP + NADP+ in the cytosol. 15-methyl-3-oxo-hexa-decanoyl-ACPNADP+ oxidoreductase, encoded by g.3268.peg.4829 or g.3268.peg.4955 or g.3268.peg.5774 or g.3268.peg.4573 or g.3268.peg.4432 or g.3268.peg.2582 or g.3268.peg.2754 or g.3268.peg.1434 or g.3268.peg.632 or g.3268.peg.405 or g.3268.peg.2824 or g.3268.peg.3952 or g.3268.peg.3238 or g.3268.peg.1232 or g.3268.peg.5143 or g.3268.peg.3677 or g.3268.peg.3391 or g.3268.peg.4822 or g.3268.peg.3390 or g.3268.peg.2036 or g.3268.peg.6427 or g.3268.peg.1639 or g.3268.peg.1204 or g.3268.peg.5407 or g.3268.peg.5008 or g.3268.peg.4424 or g.3268.peg.4050 or g.3268.peg.4487 or g.3268.peg.3635 or g.3268.peg.690 or g.3268.peg.2476 or g.3268.peg.6054 or g.3268.peg.6046 or g.3268.peg.5514 or g.3268.peg.6089 or g.3268.peg.5762 or g.3268.peg.3320 or g.3268.peg.4730 or g.3268.peg.3805 or g.3268.peg.4384 or g.3268.peg.4777 or g.3268.peg.885 or g.3268.peg.4436 or g.3268.peg.2961 or g.3268.peg.180 or g.3268.peg.1227 or g.3268.peg.6438 or g.3268.peg.1673 or g.3268.peg.2886 or g.3268.peg.4623 or g.3268.peg.327.
- 15-methyl-3-hydroxy-hexa-decanoyl-ACP → 15-methyl-trans-hexa-dec-2-enoyl-ACP + H2O in the cytosol. 15-methyl-3-hydroxy-hexa-decanoyl-ACP hydro-lyase, encoded by unknown gene.
- 15-methyl-trans-hexa-dec-2-enoyl-ACP + H+ + NADPH → 15-methyl-hexa-decanoyl-ACP + NADP+ in the cytosol. 15mtpalm2eACP[c][e]:nad[c]P+ oxidoreductase (A-specific), encoded by g.3268.peg.6325 or g.3268.peg.2453.
- 15-methyl-trans-hexa-dec-2-enoyl-ACP + H+ + NADH → 15-methyl-hexa-decanoyl-ACP + NAD+ in the cytosol. 15-methyl-trans-hexa-dec-2-enoyl-ACPNAD+ oxidoreductase (A-specific), encoded by g.3268.peg.4916 or g.3268.peg.6748.
- 13-methyl-trans-tetra-dec-2-enoyl-ACP + H+ + NADH → 13-methyl-tetra-decanoyl-ACP + NAD+ in the cytosol. 13-methyl-trans-tetra-dec-2-enoyl-ACPNAD+ oxidoreductase (A-specific), encoded by g.3268.peg.4916 or g.3268.peg.6748.
- cis-dec-3-enoyl-[acyl-carrier protein] (n-C10:1) + H+ + Malonyl-[acyl-carrier protein] → 3-oxo-cis-dodec-5-enoyl-[acyl-carrier protein] + acyl carrier protein + CO2 in the cytosol. 3-oxoacyl-[acyl-carrier-protein] synthase (n-C12:1) (EC 2.3.1.41), no gene assigned.
- 12-methyl-tridecanoyl-ACP + H+ + Malonyl-[acyl-carrier protein] → 14-methyl-3-oxo-pentadecanoyl-ACP + acyl carrier protein + CO2 in the cytosol. 12-methyl-tridecanoyl-ACPmalonyl-[acyl-carrier-protein] C-acyltransferase (decarboxylating), encoded by (g.3268.peg.322) and (g.3268.peg.824).
- 14-methyl-3-oxo-pentadecanoyl-ACP + H+ + NADPH ⇌ 14-methyl-3-hydroxy-pentadecanoyl-ACP + NADP+ in the cytosol. 14-methyl-3-oxo-pentadecanoyl-ACPNADP+ oxidoreductase, encoded by g.3268.peg.3677 or g.3268.peg.3391 or g.3268.peg.4822 or g.3268.peg.3390 or g.3268.peg.3952 or g.3268.peg.3238 or g.3268.peg.1232 or g.3268.peg.5143 or g.3268.peg.5407 or g.3268.peg.5008 or g.3268.peg.4424 or g.3268.peg.4050 or g.3268.peg.2036 or g.3268.peg.6427 or g.3268.peg.1639 or g.3268.peg.1204 or g.3268.peg.4829 or g.3268.peg.4955 or g.3268.peg.4573 or g.3268.peg.5774 or g.3268.peg.4432 or g.3268.peg.2582 or g.3268.peg.405 or g.3268.peg.2824 or g.3268.peg.2754 or g.3268.peg.1434 or g.3268.peg.632 or g.3268.peg.180 or g.3268.peg.4384 or g.3268.peg.4777 or g.3268.peg.3805 or g.3268.peg.885 or g.3268.peg.4436 or g.3268.peg.2961 or g.3268.peg.4623 or g.3268.peg.327 or g.3268.peg.1227 or g.3268.peg.2886 or g.3268.peg.6438 or g.3268.peg.1673 or g.3268.peg.2476 or g.3268.peg.4487 or g.3268.peg.3635 or g.3268.peg.690 or g.3268.peg.3320 or g.3268.peg.4730 or g.3268.peg.6054 or g.3268.peg.6046 or g.3268.peg.5514 or g.3268.peg.6089 or g.3268.peg.5762.
- cis-dodec-5-enoyl-[acyl-carrier protein] (n-C12:1) + H+ + Malonyl-[acyl-carrier protein] → 3-oxo-cis-myristol-7-eoyl-[acyl-carrier protein] + acyl carrier protein + CO2 in the cytosol. 3-oxoacyl-[acyl-carrier-protein] synthase (n-C14:1) (EC 2.3.1.41), no gene assigned.
- H+ + Malonyl-[acyl-carrier protein] + Myristoyl-ACP (n-C14:0ACP) → 3-Oxohexadecanoyl-[acyl-carrier protein] + acyl carrier protein + CO2 in the cytosol. 3-oxoacyl-[acyl-carrier-protein] synthase (n-C16:0) (EC 2.3.1.86), encoded by (g.3268.peg.824) and (g.3268.peg.322).
- 3-Oxohexadecanoyl-[acyl-carrier protein] + H+ + NADPH ⇌ R-3-hydroxypalmitoyl-[acyl-carrier protein] + NADP+ in the cytosol. 3-oxoacyl-[acyl-carrier-protein] reductase (n-C16:0) (EC 1.1.1.100, 2.3.1.-, 2.3.1.85), encoded by g.3268.peg.6054 or g.3268.peg.5514 or g.3268.peg.6046 or g.3268.peg.6089 or g.3268.peg.5762 or g.3268.peg.3320 or g.3268.peg.4730 or g.3268.peg.4487 or g.3268.peg.3635 or g.3268.peg.690 or g.3268.peg.2476 or g.3268.peg.1227 or g.3268.peg.1673 or g.3268.peg.6438 or g.3268.peg.2886 or g.3268.peg.4623 or g.3268.peg.327 or g.3268.peg.3805 or g.3268.peg.4384 or g.3268.peg.4777 or g.3268.peg.885 or g.3268.peg.4436 or g.3268.peg.2961 or g.3268.peg.180 or g.3268.peg.2754 or g.3268.peg.1434 or g.3268.peg.632 or g.3268.peg.405 or g.3268.peg.2824 or g.3268.peg.4829 or g.3268.peg.4955 or g.3268.peg.4432 or g.3268.peg.5774 or g.3268.peg.4573 or g.3268.peg.2582 or g.3268.peg.2036 or g.3268.peg.6427 or g.3268.peg.1639 or g.3268.peg.1204 or g.3268.peg.4424 or g.3268.peg.5008 or g.3268.peg.5407 or g.3268.peg.4050 or g.3268.peg.3952 or g.3268.peg.3238 or g.3268.peg.1232 or g.3268.peg.5143 or g.3268.peg.3677 or g.3268.peg.4822 or g.3268.peg.3391 or g.3268.peg.3390.
- H+ + Malonyl-[acyl-carrier protein] + cis-tetradec-7-enoyl-[acyl-carrier protein] (n-C14:1) → 3-oxo-cis-palm-9-eoyl-[acyl-carrier protein] + acyl carrier protein + CO2 in the cytosol. 3-oxoacyl-[acyl-carrier-protein] synthase (n-C16:1) (EC 2.3.1.41), no gene assigned.
- H+ + Malonyl-[acyl-carrier protein] + Palmitoyl-ACP (n-C16:0ACP) → 3-Oxooctadecanoyl-[acyl-carrier protein] + acyl carrier protein + CO2 in the cytosol. 3-oxoacyl-[acyl-carrier-protein] synthase (n-C18:0) (EC 2.3.1.41), encoded by (g.3268.peg.824) and (g.3268.peg.322).
- 3-Oxooctadecanoyl-[acyl-carrier protein] + H+ + NADPH ⇌ (R)-3-Hydroxyoctadecanoyl-[acyl-carrier protein] + NADP+ in the cytosol. 3-oxoacyl-[acyl-carrier-protein] reductase (n-C18:0) (EC 1.1.1.100), encoded by g.3268.peg.3677 or g.3268.peg.3391 or g.3268.peg.4822 or g.3268.peg.3390 or g.3268.peg.3952 or g.3268.peg.3238 or g.3268.peg.5143 or g.3268.peg.1232 or g.3268.peg.5407 or g.3268.peg.5008 or g.3268.peg.4424 or g.3268.peg.4050 or g.3268.peg.2036 or g.3268.peg.6427 or g.3268.peg.1639 or g.3268.peg.1204 or g.3268.peg.4829 or g.3268.peg.4955 or g.3268.peg.5774 or g.3268.peg.4432 or g.3268.peg.4573 or g.3268.peg.2582 or g.3268.peg.405 or g.3268.peg.2824 or g.3268.peg.2754 or g.3268.peg.1434 or g.3268.peg.632 or g.3268.peg.180 or g.3268.peg.4777 or g.3268.peg.4384 or g.3268.peg.3805 or g.3268.peg.4436 or g.3268.peg.885 or g.3268.peg.2961 or g.3268.peg.4623 or g.3268.peg.327 or g.3268.peg.1227 or g.3268.peg.6438 or g.3268.peg.1673 or g.3268.peg.2886 or g.3268.peg.2476 or g.3268.peg.4487 or g.3268.peg.3635 or g.3268.peg.690 or g.3268.peg.3320 or g.3268.peg.4730 or g.3268.peg.6054 or g.3268.peg.6046 or g.3268.peg.5514 or g.3268.peg.6089 or g.3268.peg.5762.
- H+ + cis-hexadec-9-enoyl-[acyl-carrier protein] (n-C16:1) + Malonyl-[acyl-carrier protein] → 3-oxo-cis-vacc-11-enoyl-[acyl-carrier protein] + acyl carrier protein + CO2 in the cytosol. 3-oxoacyl-[acyl-carrier-protein] synthase (n-C18:1) (EC 2.3.1.179), no gene assigned.
- 2-methylpropionyl-ACP,isobutyryl-ACP + H+ + Malonyl-[acyl-carrier protein] → 4-methyl-3-oxo-pentanoyl-ACP + acyl carrier protein + CO2 in the cytosol. 2-methylpropionyl-ACPmalonyl-[acyl-carrier-protein] C-acyltransferase (decarboxylating), encoded by (g.3268.peg.322) and (g.3268.peg.824).
- 4-methyl-3-oxo-pentanoyl-ACP + H+ + NADPH ⇌ 4-methyl-3-hydroxy-pentanoyl-ACP + NADP+ in the cytosol. 4-methyl-3-oxo-pentanoyl-ACPNADP+ oxidoreductase, encoded by g.3268.peg.4487 or g.3268.peg.690 or g.3268.peg.3635 or g.3268.peg.2476 or g.3268.peg.6054 or g.3268.peg.6046 or g.3268.peg.5514 or g.3268.peg.5762 or g.3268.peg.6089 or g.3268.peg.4730 or g.3268.peg.3320 or g.3268.peg.885 or g.3268.peg.4436 or g.3268.peg.4384 or g.3268.peg.4777 or g.3268.peg.3805 or g.3268.peg.2961 or g.3268.peg.180 or g.3268.peg.1227 or g.3268.peg.6438 or g.3268.peg.2886 or g.3268.peg.1673 or g.3268.peg.327 or g.3268.peg.4623 or g.3268.peg.4432 or g.3268.peg.4573 or g.3268.peg.5774 or g.3268.peg.4955 or g.3268.peg.4829 or g.3268.peg.2582 or g.3268.peg.2754 or g.3268.peg.632 or g.3268.peg.1434 or g.3268.peg.405 or g.3268.peg.2824 or g.3268.peg.3952 or g.3268.peg.1232 or g.3268.peg.5143 or g.3268.peg.3238 or g.3268.peg.3677 or g.3268.peg.3390 or g.3268.peg.4822 or g.3268.peg.3391 or g.3268.peg.2036 or g.3268.peg.1639 or g.3268.peg.1204 or g.3268.peg.6427 or g.3268.peg.5008 or g.3268.peg.5407 or g.3268.peg.4424 or g.3268.peg.4050.
- 3-methylbutanoyl-ACP,isovaleryl-ACP + H+ + Malonyl-[acyl-carrier protein] → 5-methyl-3-oxo-hexanoyl-ACP + acyl carrier protein + CO2 in the cytosol. 3-methylbutanoyl-ACPmalonyl-[acyl-carrier-protein] C-acyltransferase (decarboxylating), encoded by (g.3268.peg.824) and (g.3268.peg.322).
- 5-methyl-3-oxo-hexanoyl-ACP + H+ + NADPH ⇌ 5-methyl-3-hydroxy-hexanoyl-ACP + NADP+ in the cytosol. 5-methyl-3-oxo-hexanoyl-ACPNADP+ oxidoreductase, encoded by g.3268.peg.2036 or g.3268.peg.6427 or g.3268.peg.1204 or g.3268.peg.1639 or g.3268.peg.4424 or g.3268.peg.5008 or g.3268.peg.5407 or g.3268.peg.4050 or g.3268.peg.3952 or g.3268.peg.3238 or g.3268.peg.1232 or g.3268.peg.5143 or g.3268.peg.3677 or g.3268.peg.4822 or g.3268.peg.3391 or g.3268.peg.3390 or g.3268.peg.2754 or g.3268.peg.1434 or g.3268.peg.632 or g.3268.peg.405 or g.3268.peg.2824 or g.3268.peg.4955 or g.3268.peg.4829 or g.3268.peg.4432 or g.3268.peg.4573 or g.3268.peg.5774 or g.3268.peg.2582 or g.3268.peg.1227 or g.3268.peg.6438 or g.3268.peg.2886 or g.3268.peg.1673 or g.3268.peg.4623 or g.3268.peg.327 or g.3268.peg.4384 or g.3268.peg.3805 or g.3268.peg.4777 or g.3268.peg.885 or g.3268.peg.4436 or g.3268.peg.2961 or g.3268.peg.180 or g.3268.peg.6054 or g.3268.peg.6046 or g.3268.peg.5514 or g.3268.peg.6089 or g.3268.peg.5762 or g.3268.peg.3320 or g.3268.peg.4730 or g.3268.peg.4487 or g.3268.peg.3635 or g.3268.peg.690 or g.3268.peg.2476.
- 5-methyl-3-hydroxy-hexanoyl-ACP → 5-methyl-trans-hex-2-enoyl-ACP + H2O in the cytosol. 5-methyl-3-hydroxy-hexanoyl-ACP hydro-lyase, encoded by unknown gene.
- 5-methyl-trans-hex-2-enoyl-ACP + H+ + NADPH → 5-methyl-hexanoyl-ACP + NADP+ in the cytosol. 5mthex2eACP[c][e]:nad[c]P+ oxidoreductase (A-specific), encoded by g.3268.peg.6325 or g.3268.peg.2453.
- 5-methyl-hexanoyl-ACP + H+ + Malonyl-[acyl-carrier protein] → 7-methyl-3-oxo-octanoyl-ACP + acyl carrier protein + CO2 in the cytosol. 5-methyl-hexanoyl-ACPmalonyl-[acyl-carrier-protein] C-acyltransferase (decarboxylating), encoded by (g.3268.peg.824) and (g.3268.peg.322).
- 7-methyl-3-oxo-octanoyl-ACP + H+ + NADPH ⇌ 7-methyl-3-hydroxy-octanoyl-ACP + NADP+ in the cytosol. 7-methyl-3-oxo-octanoyl-ACPNADP+ oxidoreductase, encoded by g.3268.peg.3677 or g.3268.peg.4822 or g.3268.peg.3391 or g.3268.peg.3390 or g.3268.peg.3952 or g.3268.peg.3238 or g.3268.peg.1232 or g.3268.peg.5143 or g.3268.peg.5008 or g.3268.peg.4424 or g.3268.peg.5407 or g.3268.peg.4050 or g.3268.peg.2036 or g.3268.peg.6427 or g.3268.peg.1639 or g.3268.peg.1204 or g.3268.peg.4955 or g.3268.peg.4829 or g.3268.peg.5774 or g.3268.peg.4573 or g.3268.peg.4432 or g.3268.peg.2582 or g.3268.peg.405 or g.3268.peg.2824 or g.3268.peg.2754 or g.3268.peg.1434 or g.3268.peg.632 or g.3268.peg.180 or g.3268.peg.3805 or g.3268.peg.4384 or g.3268.peg.4777 or g.3268.peg.4436 or g.3268.peg.885 or g.3268.peg.2961 or g.3268.peg.4623 or g.3268.peg.327 or g.3268.peg.1227 or g.3268.peg.2886 or g.3268.peg.6438 or g.3268.peg.1673 or g.3268.peg.2476 or g.3268.peg.4487 or g.3268.peg.3635 or g.3268.peg.690 or g.3268.peg.3320 or g.3268.peg.4730 or g.3268.peg.6054 or g.3268.peg.5514 or g.3268.peg.6046 or g.3268.peg.6089 or g.3268.peg.5762.
- 7-methyl-3-hydroxy-octanoyl-ACP → 7-methyl-trans-oct-2-enoyl-ACP + H2O in the cytosol. 7-methyl-3-hydroxy-octanoyl-ACP hydro-lyase, encoded by unknown gene.
- 7-methyl-trans-oct-2-enoyl-ACP + H+ + NADPH → 7-methyl-octanoyl-ACP + NADP+ in the cytosol. 7mtoct2eACP[c][e]:nad[c]P+ oxidoreductase (A-specific), encoded by g.3268.peg.2453 or g.3268.peg.6325.
- 7-methyl-octanoyl-ACP + H+ + Malonyl-[acyl-carrier protein] → 9-methyl-3-oxo-decanoyl-ACP + acyl carrier protein + CO2 in the cytosol. 7-methyl-octanoyl-ACPmalonyl-[acyl-carrier-protein] C-acyltransferase (decarboxylating), encoded by (g.3268.peg.322) and (g.3268.peg.824).
- 9-methyl-3-oxo-decanoyl-ACP + H+ + NADPH ⇌ 9-methyl-3-hydroxy-decanoyl-ACP + NADP+ in the cytosol. 9-methyl-3-oxo-decanoyl-ACPNADP+ oxidoreductase, encoded by g.3268.peg.180 or g.3268.peg.2961 or g.3268.peg.885 or g.3268.peg.4436 or g.3268.peg.4384 or g.3268.peg.4777 or g.3268.peg.3805 or g.3268.peg.4623 or g.3268.peg.327 or g.3268.peg.6438 or g.3268.peg.2886 or g.3268.peg.1673 or g.3268.peg.1227 or g.3268.peg.2476 or g.3268.peg.690 or g.3268.peg.3635 or g.3268.peg.4487 or g.3268.peg.4730 or g.3268.peg.3320 or g.3268.peg.5762 or g.3268.peg.6089 or g.3268.peg.6046 or g.3268.peg.6054 or g.3268.peg.5514 or g.3268.peg.3390 or g.3268.peg.3391 or g.3268.peg.4822 or g.3268.peg.3677 or g.3268.peg.5143 or g.3268.peg.1232 or g.3268.peg.3238 or g.3268.peg.3952 or g.3268.peg.4050 or g.3268.peg.5008 or g.3268.peg.5407 or g.3268.peg.4424 or g.3268.peg.1639 or g.3268.peg.1204 or g.3268.peg.6427 or g.3268.peg.2036 or g.3268.peg.2582 or g.3268.peg.5774 or g.3268.peg.4573 or g.3268.peg.4432 or g.3268.peg.4955 or g.3268.peg.4829 or g.3268.peg.2824 or g.3268.peg.405 or g.3268.peg.632 or g.3268.peg.1434 or g.3268.peg.2754.
- 9-methyl-3-hydroxy-decanoyl-ACP → 9-methyl-trans-dec-2-enoyl-ACP + H2O in the cytosol. 9-methyl-3-hydroxy-decanoyl-ACP hydro-lyase, encoded by unknown gene.
- 9-methyl-trans-dec-2-enoyl-ACP + H+ + NADPH → 9-methyl-decanoyl-ACP + NADP+ in the cytosol. 9mtdec2eACP[c][e]:nad[c]P+ oxidoreductase (A-specific, encoded by g.3268.peg.2453 or g.3268.peg.6325.
- 9-methyl-decanoyl-ACP + H+ + Malonyl-[acyl-carrier protein] → 11-methyl-3-oxo-dodecanoyl-ACP + acyl carrier protein + CO2 in the cytosol. 9-methyl-decanoyl-ACPmalonyl-[acyl-carrier-protein] C-acyltransferase (decarboxylating), encoded by (g.3268.peg.322) and (g.3268.peg.824).
- 11-methyl-3-oxo-dodecanoyl-ACP + H+ + NADPH ⇌ 11-methyl-3-hydroxy-dodecanoyl-ACP + NADP+ in the cytosol. 11-methyl-3-oxo-dodecanoyl-ACPNADP+ oxidoreductase, encoded by g.3268.peg.3320 or g.3268.peg.4730 or g.3268.peg.6089 or g.3268.peg.5762 or g.3268.peg.6054 or g.3268.peg.5514 or g.3268.peg.6046 or g.3268.peg.2476 or g.3268.peg.3635 or g.3268.peg.690 or g.3268.peg.4487 or g.3268.peg.4623 or g.3268.peg.327 or g.3268.peg.1673 or g.3268.peg.6438 or g.3268.peg.2886 or g.3268.peg.1227 or g.3268.peg.180 or g.3268.peg.2961 or g.3268.peg.4384 or g.3268.peg.3805 or g.3268.peg.4777 or g.3268.peg.885 or g.3268.peg.4436 or g.3268.peg.2824 or g.3268.peg.405 or g.3268.peg.1434 or g.3268.peg.632 or g.3268.peg.2754 or g.3268.peg.2582 or g.3268.peg.4829 or g.3268.peg.4955 or g.3268.peg.5774 or g.3268.peg.4573 or g.3268.peg.4432 or g.3268.peg.4050 or g.3268.peg.5008 or g.3268.peg.5407 or g.3268.peg.4424 or g.3268.peg.6427 or g.3268.peg.1204 or g.3268.peg.1639 or g.3268.peg.2036 or g.3268.peg.3391 or g.3268.peg.4822 or g.3268.peg.3390 or g.3268.peg.3677 or g.3268.peg.3238 or g.3268.peg.1232 or g.3268.peg.5143 or g.3268.peg.3952.
- 11-methyl-3-hydroxy-dodecanoyl-ACP → 11-methyl-trans-dodec-2-enoyl-ACP + H2O in the cytosol. 11-methyl-3-hydroxy-dodecanoyl-ACP hydro-lyase, encoded by unknown gene.
- 11-methyl-trans-dodec-2-enoyl-ACP + H+ + NADPH → 11-methyl-dodecanoyl-ACP + NADP+ in the cytosol. 11mtddec2eACP[c][e]:nad[c]P+ oxidoreductase (A-specific), encoded by g.3268.peg.2453 or g.3268.peg.6325.
- 11-methyl-trans-dodec-2-enoyl-ACP + H+ + NADH → 11-methyl-dodecanoyl-ACP + NAD+ in the cytosol. 11-methyl-trans-dodec-2-enoyl-ACPNAD+ oxidoreductase (A-specific), encoded by g.3268.peg.4916 or g.3268.peg.6748.
- 9-methyl-trans-dec-2-enoyl-ACP + H+ + NADH → 9-methyl-decanoyl-ACP + NAD+ in the cytosol. 9-methyl-trans-dec-2-enoyl-ACPNAD+ oxidoreductase (A-specific), encoded by g.3268.peg.4916 or g.3268.peg.6748.
- 7-methyl-trans-oct-2-enoyl-ACP + H+ + NADH → 7-methyl-octanoyl-ACP + NAD+ in the cytosol. 7-methyl-trans-oct-2-enoyl-ACPNAD+ oxidoreductase (A-specific), encoded by g.3268.peg.4916 or g.3268.peg.6748.
- 5-methyl-trans-hex-2-enoyl-ACP + H+ + NADH → 5-methyl-hexanoyl-ACP + NAD+ in the cytosol. 5-methyl-trans-hex-2-enoyl-ACPNAD+ oxidoreductase (A-specific), encoded by g.3268.peg.4916 or g.3268.peg.6748.
- 2-methylbutanoyl-ACP,2-methylbutyryl-ACP + H+ + Malonyl-[acyl-carrier protein] → 4-methyl-3-oxo-hexanoyl-ACP + acyl carrier protein + CO2 in the cytosol. 4-methyl-3-oxo-hexanoyl-ACPmalonyl-[acyl-carrier-protein] C-acyltransferase (decarboxylating), encoded by (g.3268.peg.322) and (g.3268.peg.824).
- 4-methyl-3-oxo-hexanoyl-ACP + H+ + NADPH ⇌ 4-methyl-3-hydroxy-hexanoyl-ACP + NADP+ in the cytosol. 4-methyl-3-oxo-hexanoyl-ACPNADP+ oxidoreductase, encoded by g.3268.peg.6054 or g.3268.peg.5514 or g.3268.peg.6046 or g.3268.peg.5762 or g.3268.peg.6089 or g.3268.peg.4730 or g.3268.peg.3320 or g.3268.peg.4487 or g.3268.peg.690 or g.3268.peg.3635 or g.3268.peg.2476 or g.3268.peg.1227 or g.3268.peg.6438 or g.3268.peg.2886 or g.3268.peg.1673 or g.3268.peg.327 or g.3268.peg.4623 or g.3268.peg.4436 or g.3268.peg.885 or g.3268.peg.4384 or g.3268.peg.4777 or g.3268.peg.3805 or g.3268.peg.2961 or g.3268.peg.180 or g.3268.peg.2754 or g.3268.peg.632 or g.3268.peg.1434 or g.3268.peg.405 or g.3268.peg.2824 or g.3268.peg.5774 or g.3268.peg.4573 or g.3268.peg.4432 or g.3268.peg.4829 or g.3268.peg.4955 or g.3268.peg.2582 or g.3268.peg.2036 or g.3268.peg.1639 or g.3268.peg.1204 or g.3268.peg.6427 or g.3268.peg.5008 or g.3268.peg.5407 or g.3268.peg.4424 or g.3268.peg.4050 or g.3268.peg.3952 or g.3268.peg.5143 or g.3268.peg.1232 or g.3268.peg.3238 or g.3268.peg.3677 or g.3268.peg.3390 or g.3268.peg.3391 or g.3268.peg.4822.
- 4-methyl-3-hydroxy-hexanoyl-ACP → 4-methyl-trans-hex-2-enoyl-ACP + H2O in the cytosol. 4-methyl-3-hydroxy-hexanoyl-ACP hydro-lyase, encoded by unknown gene.
- 4-methyl-trans-hex-2-enoyl-ACP + H+ + NADPH → 4-methyl-hexanoyl-ACP + NADP+ in the cytosol. 4mthex2eACP[c][e]:nad[c]P+ oxidoreductase (A-specific), encoded by g.3268.peg.2453 or g.3268.peg.6325.
- 4-methyl-hexanoyl-ACP + H+ + Malonyl-[acyl-carrier protein] → 6-methyl-3-oxo-octanoyl-ACP + acyl carrier protein + CO2 in the cytosol. 4-methyl-hexanoyl-ACPmalonyl-[acyl-carrier-protein] C-acyltransferase (decarboxylating), encoded by (g.3268.peg.322) and (g.3268.peg.824).
- 6-methyl-3-oxo-octanoyl-ACP + H+ + NADPH ⇌ 6-methyl-3-hydroxy-octanoyl-ACP + NADP+ in the cytosol. 6-methyl-3-oxo-octanoyl-ACPNADP+ oxidoreductase, encoded by g.3268.peg.1227 or g.3268.peg.1673 or g.3268.peg.6438 or g.3268.peg.2886 or g.3268.peg.4623 or g.3268.peg.327 or g.3268.peg.4777 or g.3268.peg.4384 or g.3268.peg.3805 or g.3268.peg.885 or g.3268.peg.4436 or g.3268.peg.2961 or g.3268.peg.180 or g.3268.peg.6054 or g.3268.peg.6046 or g.3268.peg.5514 or g.3268.peg.6089 or g.3268.peg.5762 or g.3268.peg.3320 or g.3268.peg.4730 or g.3268.peg.4487 or g.3268.peg.3635 or g.3268.peg.690 or g.3268.peg.2476 or g.3268.peg.2036 or g.3268.peg.6427 or g.3268.peg.1204 or g.3268.peg.1639 or g.3268.peg.5008 or g.3268.peg.5407 or g.3268.peg.4424 or g.3268.peg.4050 or g.3268.peg.3952 or g.3268.peg.3238 or g.3268.peg.5143 or g.3268.peg.1232 or g.3268.peg.3677 or g.3268.peg.3391 or g.3268.peg.4822 or g.3268.peg.3390 or g.3268.peg.2754 or g.3268.peg.1434 or g.3268.peg.632 or g.3268.peg.405 or g.3268.peg.2824 or g.3268.peg.4829 or g.3268.peg.4955 or g.3268.peg.4573 or g.3268.peg.4432 or g.3268.peg.5774 or g.3268.peg.2582.
- 6-methyl-3-hydroxy-octanoyl-ACP → 6-methyl-trans-oct-2-enoyl-ACP + H2O in the cytosol. 6-methyl-3-hydroxy-octanoyl-ACP hydro-lyase, encoded by unknown gene.
- 6-methyl-trans-oct-2-enoyl-ACP + H+ + NADPH → 6-methyl-octanoyl-ACP + NADP+ in the cytosol. 6mtoct2eACP[c][e]:nad[c]P+ oxidoreductase (A-specific), encoded by g.3268.peg.6325 or g.3268.peg.2453.
- 6-methyl-octanoyl-ACP + H+ + Malonyl-[acyl-carrier protein] → 8-methyl-3-oxo-decanoyl-ACP + acyl carrier protein + CO2 in the cytosol. 6-methyl-octanoyl-ACPmalonyl-[acyl-carrier-protein] C-acyltransferase (decarboxylating), encoded by (g.3268.peg.322) and (g.3268.peg.824).
- 8-methyl-3-oxo-decanoyl-ACP + H+ + NADPH ⇌ 8-methyl-3-hydroxy-decanoyl-ACP + NADP+ in the cytosol. 8-methyl-3-oxo-decanoyl-ACPNADP+ oxidoreductase, encoded by g.3268.peg.2582 or g.3268.peg.4829 or g.3268.peg.4955 or g.3268.peg.4573 or g.3268.peg.4432 or g.3268.peg.5774 or g.3268.peg.2824 or g.3268.peg.405 or g.3268.peg.1434 or g.3268.peg.632 or g.3268.peg.2754 or g.3268.peg.3391 or g.3268.peg.4822 or g.3268.peg.3390 or g.3268.peg.3677 or g.3268.peg.3238 or g.3268.peg.5143 or g.3268.peg.1232 or g.3268.peg.3952 or g.3268.peg.4050 or g.3268.peg.5407 or g.3268.peg.5008 or g.3268.peg.4424 or g.3268.peg.6427 or g.3268.peg.1639 or g.3268.peg.1204 or g.3268.peg.2036 or g.3268.peg.2476 or g.3268.peg.3635 or g.3268.peg.690 or g.3268.peg.4487 or g.3268.peg.3320 or g.3268.peg.4730 or g.3268.peg.6089 or g.3268.peg.5762 or g.3268.peg.6054 or g.3268.peg.6046 or g.3268.peg.5514 or g.3268.peg.180 or g.3268.peg.2961 or g.3268.peg.4384 or g.3268.peg.3805 or g.3268.peg.4777 or g.3268.peg.885 or g.3268.peg.4436 or g.3268.peg.327 or g.3268.peg.4623 or g.3268.peg.1673 or g.3268.peg.6438 or g.3268.peg.2886 or g.3268.peg.1227.
- 8-methyl-3-hydroxy-decanoyl-ACP → 8-methyl-trans-dec-2-enoyl-ACP + H2O in the cytosol. 8-methyl-3-hydroxy-decanoyl-ACP hydro-lyase, encoded by unknown gene.
- 8-methyl-trans-dec-2-enoyl-ACP + H+ + NADPH → 8-methyl-decanoyl-ACP + NADP+ in the cytosol. 8mtdec2eACP[c][e]:nad[c]P+ oxidoreductase (A-specific), encoded by g.3268.peg.2453 or g.3268.peg.6325.
- 8-methyl-decanoyl-ACP + H+ + Malonyl-[acyl-carrier protein] → 10-methyl-3-oxo-dodecanoyl-ACP + acyl carrier protein + CO2 in the cytosol. 8-methyl-decanoyl-ACPmalonyl-[acyl-carrier-protein] C-acyltransferase (decarboxylating), encoded by (g.3268.peg.322) and (g.3268.peg.824).
- 10-methyl-3-oxo-dodecanoyl-ACP + H+ + NADPH ⇌ 10-methyl-3-hydroxy-dodecanoyl-ACP + NADP+ in the cytosol. 10-methyl-3-oxo-dodecanoyl-ACPNADP+ oxidoreductase, encoded by g.3268.peg.4829 or g.3268.peg.4955 or g.3268.peg.4432 or g.3268.peg.4573 or g.3268.peg.5774 or g.3268.peg.2582 or g.3268.peg.2754 or g.3268.peg.1434 or g.3268.peg.632 or g.3268.peg.405 or g.3268.peg.2824 or g.3268.peg.3952 or g.3268.peg.3238 or g.3268.peg.5143 or g.3268.peg.1232 or g.3268.peg.3677 or g.3268.peg.3391 or g.3268.peg.4822 or g.3268.peg.3390 or g.3268.peg.2036 or g.3268.peg.6427 or g.3268.peg.1639 or g.3268.peg.1204 or g.3268.peg.4424 or g.3268.peg.5008 or g.3268.peg.5407 or g.3268.peg.4050 or g.3268.peg.4487 or g.3268.peg.3635 or g.3268.peg.690 or g.3268.peg.2476 or g.3268.peg.5514 or g.3268.peg.6054 or g.3268.peg.6046 or g.3268.peg.6089 or g.3268.peg.5762 or g.3268.peg.3320 or g.3268.peg.4730 or g.3268.peg.3805 or g.3268.peg.4384 or g.3268.peg.4777 or g.3268.peg.4436 or g.3268.peg.885 or g.3268.peg.2961 or g.3268.peg.180 or g.3268.peg.1227 or g.3268.peg.1673 or g.3268.peg.6438 or g.3268.peg.2886 or g.3268.peg.4623 or g.3268.peg.327.
- 10-methyl-3-hydroxy-dodecanoyl-ACP → 10-methyl-trans-dodec-2-enoyl-ACP + H2O in the cytosol. 10-methyl-3-hydroxy-dodecanoyl-ACP hydro-lyase, encoded by unknown gene.
- 10-methyl-trans-dodec-2-enoyl-ACP + H+ + NADPH → 10-methyl-dodecanoyl-ACP + NADP+ in the cytosol. 10mtddec2eACP[c][e]:nad[c]P+ oxidoreductase (A-specific), encoded by g.3268.peg.6325 or g.3268.peg.2453.
- 10-methyl-trans-dodec-2-enoyl-ACP + H+ + NADH → 10-methyl-dodecanoyl-ACP + NAD+ in the cytosol. 10-methyl-trans-dodec-2-enoyl-ACPNAD+ oxidoreductase (A-specific), encoded by g.3268.peg.6748 or g.3268.peg.4916.
- 8-methyl-trans-dec-2-enoyl-ACP + H+ + NADH → 8-methyl-decanoyl-ACP + NAD+ in the cytosol. 8-methyl-trans-dec-2-enoyl-ACPNAD+ oxidoreductase (A-specific), encoded by g.3268.peg.6748 or g.3268.peg.4916.

Subsystem: Fatty acid synthesis